One subsystem of Path2Models BMID000000142841, a genome-scale metabolic model of Mycobacterium canettii CIPT 140070010: 10 reactions and 8 genes.
The model assigns no subsystems; reactions are grouped by the KEGG pathway of their KEGG reaction, so a group may be only a fragment of its pathway. Arrows are two-way because the pipeline did not curate directions.

reaction | equation | compartment | EC | gene rule | PMID
5,10-Methylenetetrahydrofolate:glycine hydroxymethyltransferase | (6R)-5,10-methylenetetrahydrofolate + H2O + glycine ⇌ L-serine + (6S)-5,6,7,8-tetrahydrofolate | intracellular | 2.1.2.1 | BN42_10103 or BN42_20940 or BN42_40128 | -
(5-Glutamyl)-peptide:amino-acid 5-glutamyltransferase | H2O + gamma-Glutamyl-beta-cyanoalanine ⇌ H(+) + 3-cyano-L-alaninate + L-glutamate | intracellular | 2.3.2.2 | BN42_20532 or BN42_40330 | -
gamma-Glutamyl-beta-aminopropiononitrile amidohydrolase | H2O + gamma-glutamyl-beta-aminopropiononitrile ⇌ β-aminopropionitrile + L-glutamate | intracellular | 2.3.2.2 | BN42_20532 or BN42_40330 | -
RXN-5341.c | H2O + linamarin ⇌ beta-D-glucose + 2-hydroxy-2-methylpropanenitrile | intracellular | 3.2.1.21 | BN42_10229 | -
RXN-9674.c | beta-D-glucose + (2R)-2-hydroxy-2-methylbutanenitrile ⇌ lotaustralin + H2O | intracellular | 3.2.1.21 | BN42_10229 | -
RXN-9588.c | H2O + dhurrin ⇌ beta-D-glucose + (S)-4-hydroxymandelonitrile | intracellular | 3.2.1.-, 3.2.1.21 | BN42_10229 | -
amygdalin beta-glucosidase | H2O + (R)-amygdalin ⇌ (R)-prunasin + D-glucopyranose | intracellular | 3.2.1.117, 3.2.1.21 | BN42_10229 | -
(R)-Prunasin beta-D-glucohydrolase | H2O + (R)-prunasin ⇌ mandelonitrile + D-glucopyranose | intracellular | 3.2.1.118, 3.2.1.21 | BN42_10229 | -
L-Asparagine amidohydrolase | NH4(+) + L-aspartate(1-) ⇌ L-asparagine zwitterion + H2O | intracellular | 3.5.1.1, 3.5.1.38, 3.5.5.4 | BN42_21469 or BN42_40116 | -
L-aspartate:ammonia ligase (AMP-forming) | H(+) + diphosphate(3-) + AMP + L-asparagine zwitterion ⇌ NH4(+) + ATP + L-aspartate(1-) | intracellular | 6.3.1.1, 6.3.5.4 | BN42_21469 or BN42_40116 | -

Subsystem: Cyanoamino acid metabolism